Path2Models BMID000000142833: Lipopolysaccharide biosynthesis
Organism: Salmonella enterica subsp. enterica serovar Typhi str. Ty21a
13 reactions and 12 genes.
The model assigns no subsystems; reactions are grouped by the KEGG pathway of their KEGG reaction, so a group may be only a fragment of its pathway. Arrows are two-way because the pipeline did not curate directions.

1. R05146 (MNXR37169_i), EC 2.3.1.-
   (KDO)2-(lauroyl)-lipid IVA + holo-[acyl-carrier protein] <=> a dodecanoyl-[acp] + (KDO)2-lipid IVA  (intracellular)
   Genes: MetaCyc_GH9O_2373_MONOMER

2. CMP-3-deoxy-D-manno-oct-2-ulosonate:(KDO)-lipid IVA 3-deoxy-D-manno-oct-2-ulosonate transferase (MNXR3620_i), EC 2.4.99.13
   H(+) + CMP + (KDO)2-lipid IVA <=> (KDO)-lipid IVA + CMP-3-deoxy-D-manno-octulosonate  (intracellular)
   Genes: MetaCyc_GH9O_4612_MONOMER

3. CMP-3-deoxy-D-manno-oct-2-ulosonate:lipid IVA 3-deoxy-D-manno-oct-2-ulosonate transferase (MNXR3619_i), EC 2.4.99.12
   H(+) + (KDO)-lipid IVA + CMP <=> lipid IVA(4-) + CMP-3-deoxy-D-manno-octulosonate  (intracellular)
   Genes: MetaCyc_GH9O_4612_MONOMER

4. CTP:3-deoxy-D-manno-octulosonate cytidylyltransferase (MNXR3174_i), EC 2.7.7.38
   H(+) + diphosphate(3-) + CMP-3-deoxy-D-manno-octulosonate <=> CTP(3-) + 3-deoxy-D-manno-octulosonate  (intracellular)
   Genes: MetaCyc_GH9O_2523_MONOMER

5. 3-Deoxy-D-manno-octulosonate-8-phosphate 8-phosphohydrolase (MNXR3175_i), EC 3.1.3.45
   phosphate + 3-deoxy-D-manno-octulosonate <=> 8-phosphonato-3-deoxy-D-manno-oct-2-ulosonate(3-) + H2O  (intracellular)
   Genes: MetaCyc_GH9O_4124_MONOMER

6. phosphoenolpyruvate:D-arabinose-5-phosphate C-(1-carboxyvinyl)transferase (phosphate-hydrolysing, 2-carboxy-2-oxoethyl-forming) (MNXR3176_i), EC 2.5.1.55, 4.1.2.16
   D-arabinose 5-phosphate + H2O + phosphoenolpyruvate <=> 8-phosphonato-3-deoxy-D-manno-oct-2-ulosonate(3-) + phosphate  (intracellular)
   Genes: MetaCyc_GH9O_1455_MONOMER

7. ATP:2,3,2',3'-tetrakis(3-hydroxytetradecanoyl)-D-glucosaminyl-beta-D-1,6-glucosaminyl-alpha-phosphate 4-O'-phosphotransferase (MNXR5010_i), EC 2.7.1.130
   H(+) + lipid IVA(4-) + ADP <=> lipid A disaccharide + ATP  (intracellular)
   Genes: MetaCyc_GH9O_2526_MONOMER

8. UDP-2,3-bis(3-hydroxytetradecanoyl)glucosamine:2,3-bis-(3-hydroxytetradecanoyl)-alpha-D-glucosaminyl-1-phosphate 2,3-bis(3-hydroxytetradecanoyl)-glucosaminyltransferase (MNXR55674_i), EC 2.4.1.182
   H(+) + lipid A disaccharide + UDP <=> UDP-2,3-bis(3-hydroxytetradecanoyl)-D-glucosamine(2-) + lipid X(2-)  (intracellular)
   Genes: MetaCyc_GH9O_292_MONOMER

9. UDP-2,3-bis[(3R)-3-hydroxymyristoyl]-alpha-D-glucosamine 2,3-bis[(3R)-3-hydroxymyristoyl]-beta-D-glucosaminyl 1-phosphate phosphohydrolase (MNXR5314_i), EC 3.6.1.54
   2 H(+) + lipid X(2-) + UMP(2-) <=> UDP-2,3-bis(3-hydroxytetradecanoyl)-D-glucosamine(2-) + H2O  (intracellular)
   Genes: MetaCyc_GH9O_3022_MONOMER

10. D-glycero-beta-D-manno-heptose 1,7-bisphosphate 7-phosphohydrolase (MNXR2786_i), EC 3.1.3.82
   D-glycero-beta-D-manno-heptose 1,7-bisphosphate + H2O <=> D-glycero-beta-D-manno-heptose 1-phosphate + phosphate  (intracellular)
   Genes: MetaCyc_GH9O_313_MONOMER

11. ATP:D-glycero-beta-D-manno-heptose 1-phosphate adenylyltransferase (MNXR55602_i), EC 2.7.7.70
   H(+) + D-glycero-beta-D-manno-heptose 1-phosphate + ATP <=> diphosphate(3-) + ADP-D-glycero-D-manno-heptose(2-)  (intracellular)
   Genes: MetaCyc_GH9O_3985_MONOMER

12. ADP-D-glycero-D-manno-heptose 6-epimerase (MNXR55011_i), EC 5.1.3.20
   ADP-D-glycero-D-manno-heptose(2-) <=> ADP-L-glycero-beta-D-manno-heptose  (intracellular)
   Genes: MetaCyc_GH9O_4596_MONOMER

13. UDP-3-O-[(3R)-3-hydroxymyristoyl]-N-acetylglucosamine amidohydrolase (MNXR56025_i), EC 3.5.1.108
   H2O + UDP-3-O-[(3R)-3-hydroxytetradecanoyl]-N-acetyl-alpha-D-glucosamine <=> UDP-3-O-[(3R)-3-hydroxytetradecanoyl]-D-glucosamine(1-) + acetate  (intracellular)
   Genes: MetaCyc_GH9O_167_MONOMER